Tryptophan metabolism in Hafnia alvei BIDMC 31
Subsystem of AGORA 1.03 Hafnia alvei BIDMC 31, a genome-scale metabolic model of Hafnia alvei BIDMC 31. It holds 12 reactions and 14 genes.

reaction | equation | compartment | EC | gene rule | PMID
5-Hydroxy-L-Tryptophan Decarboxy-Lyase | 5-hydroxy-L-tryptophan + H+ => CO2 + serotonin(1+) | cytosol | 4.1.1.28 | g.209992.CDS.4872 | -
5-Hydroxykynurenamine Decarboxy-Lyase | 5-hydroxykynurenine + H+ => 5-Hydroxykynurenamine + CO2 | cytosol | 4.1.1.28 | g.209992.CDS.4872 | -
Acetyl Coenzyme A C-Acetyltransferase | 2 Acetyl-CoA <=> Acetoacetyl-CoA + CoA | cytosol | 2.3.1.9 | (g.209992.CDS.2581 or g.209992.CDS.4699 or g.209992.CDS.3003 or g.209992.CDS.2107 or g.209992.CDS.1334) or (g.209992.CDS.1445 or g.209992.CDS.2107 or g.209992.CDS.3003 or g.209992.CDS.2581 or g.209992.CDS.4699 or g.209992.CDS.1334 or g.209992.CDS.1518) | -
anthranilate synthase | chorismate + L-glutamine => anthranilate + L-glutamate(1-) + H+ + pyruvate | cytosol | 4.1.3.27 | g.209992.CDS.1569 and g.209992.CDS.1777 | -
anthranilate phosphoribosyltransferase | anthranilate + 5-Phospho-alpha-D-ribose 1-diphosphate => Diphosphate + N-(5-Phospho-D-ribosyl)anthranilate | cytosol | 2.4.2.18 | g.209992.CDS.1777 | -
phosphoribosylanthranilate isomerase | N-(5-Phospho-D-ribosyl)anthranilate <=> 1-(2-Carboxyphenylamino)-1-deoxy-D-ribulose 5-phosphate | cytosol | 5.3.1.24 | g.209992.CDS.1337 | -
indole-3-glycerol-phosphate synthase | 1-(2-Carboxyphenylamino)-1-deoxy-D-ribulose 5-phosphate + H+ => C-(3-Indolyl)-glycerol 3-phosphate + CO2 + H2O | cytosol | 4.1.1.48 | g.209992.CDS.1337 | -
tryptophan synthase (indoleglycerol phosphate) | C-(3-Indolyl)-glycerol 3-phosphate + L-serine => Glyceraldehyde 3-phosphate + H2O + L-tryptophan | cytosol | 4.2.1.20 | (g.209992.CDS.1420 and g.209992.CDS.1152) or g.209992.CDS.834 | -
L-Tryptophan Decarboxy-Lyase | H+ + L-tryptophan => CO2 + tryptaminium | cytosol | 4.1.1.28 | g.209992.CDS.4872 | -
tryptophan synthase (indoleglycerol phosphate) | C-(3-Indolyl)-glycerol 3-phosphate => Glyceraldehyde 3-phosphate + Indole | cytosol | 4.1.2.8, 4.2.1.20 | (g.209992.CDS.1152 and g.209992.CDS.1420) or g.209992.CDS.834 | -
tryptophan synthase (indole) | Indole + L-serine => H2O + L-tryptophan | cytosol | 4.2.1.122, 4.2.1.20 | (g.209992.CDS.1152 and g.209992.CDS.1420) or g.209992.CDS.834 | -
anthranilate synthase 2 | chorismate + Ammonium => anthranilate + H2O + H+ + pyruvate | cytosol | 4.1.3.27 | g.209992.CDS.1569 and g.209992.CDS.1777 | -